One subsystem of AGORA2 Escherichia coli MP021561 2, a genome-scale metabolic model of Escherichia coli MP021561 2, version 2.01: 7 reactions and 17 genes.

reaction | equation | compartment | EC | gene rule | PMID
GTP:alpha-D-glucose-1-phosphate guanylyltransferase | D-Glucose 1-phosphate + GTP + proton → GDP-glucose + Diphosphate | cytosol | - | ECMP0215612_RS07440 or WP_001752387.1 | -
CDP-3,6-dideoxy-D-glucose 2-epimerase | CDP-3,6-dideoxy-D-glucose ⇌ CDP-3,6-dideoxy-D-mannose | cytosol | - | WP_000866670.1 or ECMP0215612_RS22985 | -
ADP:glucose-1-phosphate adenylyltransferase | ADP + D-Glucose 1-phosphate + proton ⇌ ADP alpha-D-glucoside(2-) + hydrogenphosphate | cytosol | - | WP_001090361.1 | -
Glucose-1-Phosphate Thymidylyltransferase | dTTP + D-Glucose 1-phosphate + proton → dTDP-glucose(2-) + Diphosphate | cytosol | 2.7.7.24 | ECMP0215612_RS23000 or ECMP0215612_RS04215 or WP_001752781.1 or ECMP0215612_RS13475 | -
DTDPglucose 4, 6-Dehydratase | dTDP-glucose(2-) → dTDP-4-dehydro-6-deoxy-alpha-D-glucose(2-) + Water | cytosol | 4.2.1.46 | ECMP0215612_RS22995 or WP_001752783.1 or ECMP0215612_RS13480 or WP_001226602.1 | -
ADP:D-ribose-5-phosphate adenylyltransferase | ADP + proton + alpha-D-Ribose 5-phosphate ⇌ ADPribose + hydrogenphosphate | cytosol | - | ECMP0215612_RS03325 or WP_000859525.1 | -
ATP:D-ribose-5-phosphate 1-phosphotransferase | ATP + alpha-D-Ribose 5-phosphate ⇌ ADP + proton + D-Ribose 1,5-bisphosphate | cytosol | - | ECMP0215612_RS08990 or WP_000068077.1 | -

Genes: ECMP0215612_RS07440, WP_001752387.1, WP_000866670.1, ECMP0215612_RS22985, WP_001090361.1, ECMP0215612_RS23000, ECMP0215612_RS04215, WP_001752781.1, ECMP0215612_RS13475, ECMP0215612_RS03325, WP_000859525.1, ECMP0215612_RS08990, WP_000068077.1, ECMP0215612_RS22995, WP_001752783.1, ECMP0215612_RS13480, WP_001226602.1

Subsystem: Nucleotide sugar metabolism